Translation in Lactococcus cremoris subsp. cremoris MG1363 (part 1 of 52)
Subsystem of pcLactis_Model (pcLactis), a genome-scale metabolic model of Lactococcus cremoris subsp. cremoris MG1363. It holds 2300 reactions and 6 genes.

reaction | equation | compartment | EC | gene rule | PMID
R_Activate_A_charged_in_tRNA_Ala_GCA | H2O + A_charged_in_tRNA_Ala_GCA + GTP C10H12N5O14P3 => H+ + A_charged_in_tRNA_Ala_GCA_activated + Phosphate + GDP C10H12N5O11P2 | cytosol | - | EF_Tu_EF_Ts_Complex_Enzyme_c | -
R_Elongate_A_charged_in_tRNA_Ala_GCA | H2O + GTP C10H12N5O14P3 + A_charged_in_tRNA_Ala_GCA_activated => H+ + Phosphate + GDP C10H12N5O11P2 + A_charged_in_tRNA_Ala_GCA_elongated | cytosol | - | EF_G_Enzyme_c | -
R_translation_elongation_TU1G1R_1002_llmg_0762 | A_charged_in_tRNA_Ala_GCA_elongated + A_charged_in_tRNA_Ala_GCC_elongated + 2 A_charged_in_tRNA_Ala_GCG_elongated + 6 A_charged_in_tRNA_Ala_GCU_elongated + 7 D_charged_in_tRNA_Asp_GAC_elongated + 13 D_charged_in_tRNA_Asp_GAU_elongated + 11 E_charged_in_tRNA_Glu_GAA_elongated + 5 E_charged_in_tRNA_Glu_GAG_elongated + 5 F_charged_in_tRNA_Phe_UUU_elongated + 4 G_charged_in_tRNA_Gly_GGA_elongated + G_charged_in_tRNA_Gly_GGC_elongated + G_charged_in_tRNA_Gly_GGG_elongated + 3 G_charged_in_tRNA_Gly_GGU_elongated + 6 H_charged_in_tRNA_His_CAU_elongated + 2 I_charged_in_tRNA_Ile_AUA_elongated + 3 I_charged_in_tRNA_Ile_AUC_elongated + 19 I_charged_in_tRNA_Ile_AUU_elongated + 7 K_charged_in_tRNA_Lys_AAA_elongated + 4 K_charged_in_tRNA_Lys_AAG_elongated + 3 L_charged_in_tRNA_Leu_CUA_elongated + L_charged_in_tRNA_Leu_CUU_elongated + 6 L_charged_in_tRNA_Leu_UUA_elongated + 5 L_charged_in_tRNA_Leu_UUG_elongated + 3 charged_in_tRNA_Met_AUG_elongated + N_charged_in_tRNA_Asn_AAC_elongated + 3 N_charged_in_tRNA_Asn_AAU_elongated + P_charged_in_tRNA_Pro_CCA_elongated + P_charged_in_tRNA_Pro_CCC_elongated + P_charged_in_tRNA_Pro_CCG_elongated + 3 P_charged_in_tRNA_Pro_CCU_elongated + 6 Q_charged_in_tRNA_Gln_CAA_elongated + Q_charged_in_tRNA_Gln_CAG_elongated + 4 R_charged_in_tRNA_Arg_AGA_elongated + 3 R_charged_in_tRNA_Arg_CGA_elongated + 3 R_charged_in_tRNA_Arg_CGC_elongated + 5 R_charged_in_tRNA_Arg_CGU_elongated + S_charged_in_tRNA_Ser_AGC_elongated + 3 S_charged_in_tRNA_Ser_AGU_elongated + 3 S_charged_in_tRNA_Ser_UCA_elongated + 2 S_charged_in_tRNA_Ser_UCG_elongated + 2 S_charged_in_tRNA_Ser_UCU_elongated + 6 T_charged_in_tRNA_Thr_ACA_elongated + 3 T_charged_in_tRNA_Thr_ACG_elongated + 8 T_charged_in_tRNA_Thr_ACU_elongated + V_charged_in_tRNA_Val_GUA_elongated + 4 V_charged_in_tRNA_Val_GUC_elongated + 2 V_charged_in_tRNA_Val_GUG_elongated + 8 V_charged_in_tRNA_Val_GUU_elongated + 5 Y_charged_in_tRNA_Tyr_UAC_elongated + 6 Y_charged_in_tRNA_Tyr_UAU_elongated + TU1G1R_1002_llmg_0762_initiated => 205 H2O + TU1G1R_1002_llmg_0762_elongated | cytosol | - | ribosome_70S_c | -
R_translation_termination_TU1G1R_1002_llmg_0762 | H2O + GTP C10H12N5O14P3 + TU1G1R_1002_llmg_0762_elongated => H+ + Phosphate + GDP C10H12N5O11P2 + llmg_0762_nascent | cytosol | - | RFRrf_UAA_UAG_Enzyme_c | -
R_translation_elongation_TU1G1R_1004_llmg_0763 | 10 A_charged_in_tRNA_Ala_GCA_elongated + 7 A_charged_in_tRNA_Ala_GCC_elongated + 3 A_charged_in_tRNA_Ala_GCG_elongated + 12 A_charged_in_tRNA_Ala_GCU_elongated + 3 C_charged_in_tRNA_Cys_UGU_elongated + 9 D_charged_in_tRNA_Asp_GAC_elongated + 13 D_charged_in_tRNA_Asp_GAU_elongated + 24 E_charged_in_tRNA_Glu_GAA_elongated + 2 E_charged_in_tRNA_Glu_GAG_elongated + 2 F_charged_in_tRNA_Phe_UUC_elongated + 14 F_charged_in_tRNA_Phe_UUU_elongated + 12 G_charged_in_tRNA_Gly_GGA_elongated + 2 G_charged_in_tRNA_Gly_GGC_elongated + 2 G_charged_in_tRNA_Gly_GGG_elongated + 12 G_charged_in_tRNA_Gly_GGU_elongated + H_charged_in_tRNA_His_CAC_elongated + H_charged_in_tRNA_His_CAU_elongated + 7 I_charged_in_tRNA_Ile_AUC_elongated + 22 I_charged_in_tRNA_Ile_AUU_elongated + 21 K_charged_in_tRNA_Lys_AAA_elongated + 2 K_charged_in_tRNA_Lys_AAG_elongated + 2 L_charged_in_tRNA_Leu_CUA_elongated + 2 L_charged_in_tRNA_Leu_CUC_elongated + L_charged_in_tRNA_Leu_CUG_elongated + 8 L_charged_in_tRNA_Leu_CUU_elongated + 4 L_charged_in_tRNA_Leu_UUA_elongated + 4 L_charged_in_tRNA_Leu_UUG_elongated + 6 charged_in_tRNA_Met_AUG_elongated + 4 N_charged_in_tRNA_Asn_AAC_elongated + 9 N_charged_in_tRNA_Asn_AAU_elongated + 8 P_charged_in_tRNA_Pro_CCA_elongated + P_charged_in_tRNA_Pro_CCG_elongated + 7 P_charged_in_tRNA_Pro_CCU_elongated + 9 Q_charged_in_tRNA_Gln_CAA_elongated + R_charged_in_tRNA_Arg_AGA_elongated + 3 R_charged_in_tRNA_Arg_CGC_elongated + 10 R_charged_in_tRNA_Arg_CGU_elongated + S_charged_in_tRNA_Ser_AGU_elongated + 10 S_charged_in_tRNA_Ser_UCA_elongated + 5 S_charged_in_tRNA_Ser_UCU_elongated + 13 T_charged_in_tRNA_Thr_ACA_elongated + 6 T_charged_in_tRNA_Thr_ACU_elongated + 2 V_charged_in_tRNA_Val_GUA_elongated + 5 V_charged_in_tRNA_Val_GUC_elongated + 2 V_charged_in_tRNA_Val_GUG_elongated + 15 V_charged_in_tRNA_Val_GUU_elongated + 3 Y_charged_in_tRNA_Tyr_UAC_elongated + 3 Y_charged_in_tRNA_Tyr_UAU_elongated + TU1G1R_1004_llmg_0763_initiated => 325 H2O + TU1G1R_1004_llmg_0763_elongated | cytosol | - | ribosome_70S_c | -
R_translation_termination_TU1G1R_1004_llmg_0763 | H2O + GTP C10H12N5O14P3 + TU1G1R_1004_llmg_0763_elongated => H+ + Phosphate + GDP C10H12N5O11P2 + llmg_0763_nascent | cytosol | - | RFRrf_UAA_UAG_Enzyme_c | -
R_translation_elongation_TU1G1R_100_llmg_0075 | 5 A_charged_in_tRNA_Ala_GCA_elongated + 5 A_charged_in_tRNA_Ala_GCC_elongated + 5 A_charged_in_tRNA_Ala_GCG_elongated + 9 A_charged_in_tRNA_Ala_GCU_elongated + C_charged_in_tRNA_Cys_UGU_elongated + 14 D_charged_in_tRNA_Asp_GAC_elongated + 13 D_charged_in_tRNA_Asp_GAU_elongated + 21 E_charged_in_tRNA_Glu_GAA_elongated + 3 E_charged_in_tRNA_Glu_GAG_elongated + 7 F_charged_in_tRNA_Phe_UUC_elongated + 14 F_charged_in_tRNA_Phe_UUU_elongated + 10 G_charged_in_tRNA_Gly_GGA_elongated + 6 G_charged_in_tRNA_Gly_GGC_elongated + 4 G_charged_in_tRNA_Gly_GGG_elongated + 6 G_charged_in_tRNA_Gly_GGU_elongated + 3 H_charged_in_tRNA_His_CAC_elongated + 3 H_charged_in_tRNA_His_CAU_elongated + I_charged_in_tRNA_Ile_AUA_elongated + 3 I_charged_in_tRNA_Ile_AUC_elongated + 17 I_charged_in_tRNA_Ile_AUU_elongated + 16 K_charged_in_tRNA_Lys_AAA_elongated + 5 K_charged_in_tRNA_Lys_AAG_elongated + 3 L_charged_in_tRNA_Leu_CUA_elongated + 4 L_charged_in_tRNA_Leu_CUC_elongated + 8 L_charged_in_tRNA_Leu_CUU_elongated + 5 L_charged_in_tRNA_Leu_UUA_elongated + 2 L_charged_in_tRNA_Leu_UUG_elongated + 5 charged_in_tRNA_Met_AUG_elongated + 7 N_charged_in_tRNA_Asn_AAC_elongated + 14 N_charged_in_tRNA_Asn_AAU_elongated + 2 P_charged_in_tRNA_Pro_CCA_elongated + P_charged_in_tRNA_Pro_CCC_elongated + 4 P_charged_in_tRNA_Pro_CCU_elongated + 15 Q_charged_in_tRNA_Gln_CAA_elongated + 2 Q_charged_in_tRNA_Gln_CAG_elongated + 2 R_charged_in_tRNA_Arg_CGA_elongated + 4 R_charged_in_tRNA_Arg_CGC_elongated + 2 R_charged_in_tRNA_Arg_CGG_elongated + 5 R_charged_in_tRNA_Arg_CGU_elongated + 3 S_charged_in_tRNA_Ser_AGC_elongated + 2 S_charged_in_tRNA_Ser_AGU_elongated + 3 S_charged_in_tRNA_Ser_UCA_elongated + 3 S_charged_in_tRNA_Ser_UCC_elongated + S_charged_in_tRNA_Ser_UCG_elongated + 4 S_charged_in_tRNA_Ser_UCU_elongated + 2 T_charged_in_tRNA_Thr_ACA_elongated + 6 T_charged_in_tRNA_Thr_ACC_elongated + T_charged_in_tRNA_Thr_ACG_elongated + 5 T_charged_in_tRNA_Thr_ACU_elongated + 6 V_charged_in_tRNA_Val_GUA_elongated + 8 V_charged_in_tRNA_Val_GUC_elongated + 13 V_charged_in_tRNA_Val_GUU_elongated + 6 W_charged_in_tRNA_Trp_UGG_elongated + 5 Y_charged_in_tRNA_Tyr_UAC_elongated + 8 Y_charged_in_tRNA_Tyr_UAU_elongated + TU1G1R_100_llmg_0075_initiated => 332 H2O + TU1G1R_100_llmg_0075_elongated | cytosol | - | ribosome_70S_c | -
R_translation_termination_TU1G1R_100_llmg_0075 | H2O + GTP C10H12N5O14P3 + TU1G1R_100_llmg_0075_elongated => H+ + Phosphate + GDP C10H12N5O11P2 + llmg_0075_nascent | cytosol | - | RFRrf_UAA_UAG_Enzyme_c | -
R_translation_elongation_TU1G1R_1014_llmg_0771 | 11 A_charged_in_tRNA_Ala_GCA_elongated + 4 A_charged_in_tRNA_Ala_GCC_elongated + 4 A_charged_in_tRNA_Ala_GCG_elongated + 17 A_charged_in_tRNA_Ala_GCU_elongated + 2 C_charged_in_tRNA_Cys_UGU_elongated + 5 D_charged_in_tRNA_Asp_GAC_elongated + 17 D_charged_in_tRNA_Asp_GAU_elongated + 26 E_charged_in_tRNA_Glu_GAA_elongated + 4 E_charged_in_tRNA_Glu_GAG_elongated + 5 F_charged_in_tRNA_Phe_UUC_elongated + 15 F_charged_in_tRNA_Phe_UUU_elongated + 8 G_charged_in_tRNA_Gly_GGA_elongated + 2 G_charged_in_tRNA_Gly_GGC_elongated + 3 G_charged_in_tRNA_Gly_GGG_elongated + 9 G_charged_in_tRNA_Gly_GGU_elongated + 3 H_charged_in_tRNA_His_CAC_elongated + 2 H_charged_in_tRNA_His_CAU_elongated + I_charged_in_tRNA_Ile_AUA_elongated + 3 I_charged_in_tRNA_Ile_AUC_elongated + 18 I_charged_in_tRNA_Ile_AUU_elongated + 30 K_charged_in_tRNA_Lys_AAA_elongated + 6 K_charged_in_tRNA_Lys_AAG_elongated + 2 L_charged_in_tRNA_Leu_CUA_elongated + L_charged_in_tRNA_Leu_CUC_elongated + 3 L_charged_in_tRNA_Leu_CUG_elongated + 10 L_charged_in_tRNA_Leu_CUU_elongated + 11 L_charged_in_tRNA_Leu_UUA_elongated + 12 L_charged_in_tRNA_Leu_UUG_elongated + 10 charged_in_tRNA_Met_AUG_elongated + 5 N_charged_in_tRNA_Asn_AAC_elongated + 9 N_charged_in_tRNA_Asn_AAU_elongated + 6 P_charged_in_tRNA_Pro_CCA_elongated + P_charged_in_tRNA_Pro_CCC_elongated + 2 P_charged_in_tRNA_Pro_CCG_elongated + 7 P_charged_in_tRNA_Pro_CCU_elongated + 10 Q_charged_in_tRNA_Gln_CAA_elongated + 4 R_charged_in_tRNA_Arg_AGA_elongated + 2 R_charged_in_tRNA_Arg_CGA_elongated + 3 R_charged_in_tRNA_Arg_CGC_elongated + 2 R_charged_in_tRNA_Arg_CGG_elongated + 8 R_charged_in_tRNA_Arg_CGU_elongated + 7 S_charged_in_tRNA_Ser_AGU_elongated + 9 S_charged_in_tRNA_Ser_UCA_elongated + S_charged_in_tRNA_Ser_UCG_elongated + 4 S_charged_in_tRNA_Ser_UCU_elongated + 8 T_charged_in_tRNA_Thr_ACA_elongated + T_charged_in_tRNA_Thr_ACC_elongated + 5 T_charged_in_tRNA_Thr_ACG_elongated + 8 T_charged_in_tRNA_Thr_ACU_elongated + 4 V_charged_in_tRNA_Val_GUA_elongated + 3 V_charged_in_tRNA_Val_GUC_elongated + 4 V_charged_in_tRNA_Val_GUG_elongated + 9 V_charged_in_tRNA_Val_GUU_elongated + 6 W_charged_in_tRNA_Trp_UGG_elongated + 3 Y_charged_in_tRNA_Tyr_UAC_elongated + 8 Y_charged_in_tRNA_Tyr_UAU_elongated + TU1G1R_1014_llmg_0771_initiated => 383 H2O + TU1G1R_1014_llmg_0771_elongated | cytosol | - | ribosome_70S_c | -
R_translation_termination_TU1G1R_1014_llmg_0771 | H2O + GTP C10H12N5O14P3 + TU1G1R_1014_llmg_0771_elongated => H+ + Phosphate + GDP C10H12N5O11P2 + llmg_0771_nascent | cytosol | - | RFRrf_UAA_UAG_Enzyme_c | -
R_translation_elongation_TU1G1R_1020_llmg_0776 | 10 A_charged_in_tRNA_Ala_GCA_elongated + 4 A_charged_in_tRNA_Ala_GCC_elongated + 3 A_charged_in_tRNA_Ala_GCG_elongated + 11 A_charged_in_tRNA_Ala_GCU_elongated + 2 D_charged_in_tRNA_Asp_GAC_elongated + 13 D_charged_in_tRNA_Asp_GAU_elongated + 19 E_charged_in_tRNA_Glu_GAA_elongated + 5 E_charged_in_tRNA_Glu_GAG_elongated + 14 F_charged_in_tRNA_Phe_UUU_elongated + 12 G_charged_in_tRNA_Gly_GGA_elongated + 3 G_charged_in_tRNA_Gly_GGC_elongated + 5 G_charged_in_tRNA_Gly_GGG_elongated + 11 G_charged_in_tRNA_Gly_GGU_elongated + 3 H_charged_in_tRNA_His_CAC_elongated + 5 H_charged_in_tRNA_His_CAU_elongated + 2 I_charged_in_tRNA_Ile_AUA_elongated + 4 I_charged_in_tRNA_Ile_AUC_elongated + 13 I_charged_in_tRNA_Ile_AUU_elongated + 18 K_charged_in_tRNA_Lys_AAA_elongated + 3 K_charged_in_tRNA_Lys_AAG_elongated + 4 L_charged_in_tRNA_Leu_CUA_elongated + L_charged_in_tRNA_Leu_CUC_elongated + 8 L_charged_in_tRNA_Leu_CUU_elongated + 19 L_charged_in_tRNA_Leu_UUA_elongated + 3 L_charged_in_tRNA_Leu_UUG_elongated + 9 charged_in_tRNA_Met_AUG_elongated + 2 N_charged_in_tRNA_Asn_AAC_elongated + 18 N_charged_in_tRNA_Asn_AAU_elongated + 2 P_charged_in_tRNA_Pro_CCA_elongated + P_charged_in_tRNA_Pro_CCC_elongated + 5 P_charged_in_tRNA_Pro_CCU_elongated + 8 Q_charged_in_tRNA_Gln_CAA_elongated + 2 Q_charged_in_tRNA_Gln_CAG_elongated + 4 R_charged_in_tRNA_Arg_AGA_elongated + 2 R_charged_in_tRNA_Arg_CGA_elongated + R_charged_in_tRNA_Arg_CGC_elongated + 4 R_charged_in_tRNA_Arg_CGU_elongated + S_charged_in_tRNA_Ser_AGC_elongated + 2 S_charged_in_tRNA_Ser_AGU_elongated + 9 S_charged_in_tRNA_Ser_UCA_elongated + S_charged_in_tRNA_Ser_UCC_elongated + S_charged_in_tRNA_Ser_UCG_elongated + 7 S_charged_in_tRNA_Ser_UCU_elongated + 2 T_charged_in_tRNA_Thr_ACA_elongated + 2 T_charged_in_tRNA_Thr_ACC_elongated + 4 T_charged_in_tRNA_Thr_ACG_elongated + 4 T_charged_in_tRNA_Thr_ACU_elongated + 4 V_charged_in_tRNA_Val_GUA_elongated + 3 V_charged_in_tRNA_Val_GUC_elongated + 4 V_charged_in_tRNA_Val_GUG_elongated + 13 V_charged_in_tRNA_Val_GUU_elongated + W_charged_in_tRNA_Trp_UGG_elongated + 2 Y_charged_in_tRNA_Tyr_UAC_elongated + 7 Y_charged_in_tRNA_Tyr_UAU_elongated + TU1G1R_1020_llmg_0776_initiated => 320 H2O + TU1G1R_1020_llmg_0776_elongated | cytosol | - | ribosome_70S_c | -
R_translation_termination_TU1G1R_1020_llmg_0776 | H2O + GTP C10H12N5O14P3 + TU1G1R_1020_llmg_0776_elongated => H+ + Phosphate + GDP C10H12N5O11P2 + llmg_0776_nascent | cytosol | - | RFRrf_UAA_UAG_Enzyme_c | -
R_translation_elongation_TU1G1R_102_llmg_0076 | A_charged_in_tRNA_Ala_GCA_elongated + 3 A_charged_in_tRNA_Ala_GCC_elongated + A_charged_in_tRNA_Ala_GCG_elongated + 8 A_charged_in_tRNA_Ala_GCU_elongated + 5 D_charged_in_tRNA_Asp_GAC_elongated + 7 D_charged_in_tRNA_Asp_GAU_elongated + 13 E_charged_in_tRNA_Glu_GAA_elongated + 7 E_charged_in_tRNA_Glu_GAG_elongated + 3 F_charged_in_tRNA_Phe_UUC_elongated + 11 F_charged_in_tRNA_Phe_UUU_elongated + 4 G_charged_in_tRNA_Gly_GGA_elongated + 4 G_charged_in_tRNA_Gly_GGC_elongated + 2 G_charged_in_tRNA_Gly_GGU_elongated + 4 H_charged_in_tRNA_His_CAC_elongated + 4 H_charged_in_tRNA_His_CAU_elongated + 4 I_charged_in_tRNA_Ile_AUA_elongated + 7 I_charged_in_tRNA_Ile_AUC_elongated + 14 I_charged_in_tRNA_Ile_AUU_elongated + 26 K_charged_in_tRNA_Lys_AAA_elongated + 3 K_charged_in_tRNA_Lys_AAG_elongated + L_charged_in_tRNA_Leu_CUA_elongated + 4 L_charged_in_tRNA_Leu_CUC_elongated + L_charged_in_tRNA_Leu_CUG_elongated + 7 L_charged_in_tRNA_Leu_CUU_elongated + 17 L_charged_in_tRNA_Leu_UUA_elongated + 3 L_charged_in_tRNA_Leu_UUG_elongated + 3 charged_in_tRNA_Met_AUG_elongated + 3 N_charged_in_tRNA_Asn_AAC_elongated + 18 N_charged_in_tRNA_Asn_AAU_elongated + 4 P_charged_in_tRNA_Pro_CCA_elongated + 2 P_charged_in_tRNA_Pro_CCC_elongated + 6 P_charged_in_tRNA_Pro_CCU_elongated + 12 Q_charged_in_tRNA_Gln_CAA_elongated + 2 Q_charged_in_tRNA_Gln_CAG_elongated + 5 R_charged_in_tRNA_Arg_AGA_elongated + 6 R_charged_in_tRNA_Arg_CGC_elongated + R_charged_in_tRNA_Arg_CGG_elongated + 3 R_charged_in_tRNA_Arg_CGU_elongated + 2 S_charged_in_tRNA_Ser_AGC_elongated + 2 S_charged_in_tRNA_Ser_AGU_elongated + 3 S_charged_in_tRNA_Ser_UCA_elongated + 4 S_charged_in_tRNA_Ser_UCC_elongated + S_charged_in_tRNA_Ser_UCG_elongated + 7 S_charged_in_tRNA_Ser_UCU_elongated + 6 T_charged_in_tRNA_Thr_ACA_elongated + 6 T_charged_in_tRNA_Thr_ACC_elongated + 3 T_charged_in_tRNA_Thr_ACU_elongated + 4 V_charged_in_tRNA_Val_GUA_elongated + V_charged_in_tRNA_Val_GUC_elongated + 4 V_charged_in_tRNA_Val_GUU_elongated + 3 W_charged_in_tRNA_Trp_UGG_elongated + Y_charged_in_tRNA_Tyr_UAC_elongated + 7 Y_charged_in_tRNA_Tyr_UAU_elongated + TU1G1R_102_llmg_0076_initiated => 283 H2O + TU1G1R_102_llmg_0076_elongated | cytosol | - | ribosome_70S_c | -
R_translation_termination_TU1G1R_102_llmg_0076 | H2O + GTP C10H12N5O14P3 + TU1G1R_102_llmg_0076_elongated => H+ + Phosphate + GDP C10H12N5O11P2 + llmg_0076_nascent | cytosol | - | RFRrf_UAA_UAG_Enzyme_c | -
R_translation_elongation_TU1G1R_1032_llmg_0782 | 4 A_charged_in_tRNA_Ala_GCA_elongated + 2 A_charged_in_tRNA_Ala_GCC_elongated + 6 A_charged_in_tRNA_Ala_GCU_elongated + 2 C_charged_in_tRNA_Cys_UGU_elongated + 15 D_charged_in_tRNA_Asp_GAU_elongated + 15 E_charged_in_tRNA_Glu_GAA_elongated + 8 E_charged_in_tRNA_Glu_GAG_elongated + 2 F_charged_in_tRNA_Phe_UUC_elongated + 11 F_charged_in_tRNA_Phe_UUU_elongated + 5 G_charged_in_tRNA_Gly_GGA_elongated + G_charged_in_tRNA_Gly_GGC_elongated + G_charged_in_tRNA_Gly_GGG_elongated + 3 G_charged_in_tRNA_Gly_GGU_elongated + 5 H_charged_in_tRNA_His_CAU_elongated + I_charged_in_tRNA_Ile_AUA_elongated + I_charged_in_tRNA_Ile_AUC_elongated + 14 I_charged_in_tRNA_Ile_AUU_elongated + 10 K_charged_in_tRNA_Lys_AAA_elongated + 4 K_charged_in_tRNA_Lys_AAG_elongated + L_charged_in_tRNA_Leu_CUA_elongated + 2 L_charged_in_tRNA_Leu_CUG_elongated + 5 L_charged_in_tRNA_Leu_CUU_elongated + 10 L_charged_in_tRNA_Leu_UUA_elongated + 8 L_charged_in_tRNA_Leu_UUG_elongated + 7 charged_in_tRNA_Met_AUG_elongated + 2 N_charged_in_tRNA_Asn_AAC_elongated + 4 N_charged_in_tRNA_Asn_AAU_elongated + 2 P_charged_in_tRNA_Pro_CCA_elongated + P_charged_in_tRNA_Pro_CCG_elongated + 4 P_charged_in_tRNA_Pro_CCU_elongated + 2 Q_charged_in_tRNA_Gln_CAA_elongated + 3 Q_charged_in_tRNA_Gln_CAG_elongated + 5 R_charged_in_tRNA_Arg_AGA_elongated + R_charged_in_tRNA_Arg_CGC_elongated + 5 R_charged_in_tRNA_Arg_CGU_elongated + 2 S_charged_in_tRNA_Ser_AGC_elongated + 5 S_charged_in_tRNA_Ser_AGU_elongated + 8 S_charged_in_tRNA_Ser_UCA_elongated + 3 S_charged_in_tRNA_Ser_UCU_elongated + 4 T_charged_in_tRNA_Thr_ACA_elongated + 2 T_charged_in_tRNA_Thr_ACC_elongated + 2 T_charged_in_tRNA_Thr_ACG_elongated + 5 T_charged_in_tRNA_Thr_ACU_elongated + V_charged_in_tRNA_Val_GUA_elongated + 3 V_charged_in_tRNA_Val_GUC_elongated + 4 V_charged_in_tRNA_Val_GUG_elongated + 7 V_charged_in_tRNA_Val_GUU_elongated + 2 W_charged_in_tRNA_Trp_UGG_elongated + 8 Y_charged_in_tRNA_Tyr_UAU_elongated + TU1G1R_1032_llmg_0782_initiated => 228 H2O + TU1G1R_1032_llmg_0782_elongated | cytosol | - | ribosome_70S_c | -
R_translation_termination_TU1G1R_1032_llmg_0782 | H2O + GTP C10H12N5O14P3 + TU1G1R_1032_llmg_0782_elongated => H+ + Phosphate + GDP C10H12N5O11P2 + llmg_0782_nascent | cytosol | - | RFRrf_UAA_UAG_Enzyme_c | -
R_translation_elongation_TU1G1R_1034_llmg_0783 | 9 A_charged_in_tRNA_Ala_GCA_elongated + 3 A_charged_in_tRNA_Ala_GCC_elongated + 6 A_charged_in_tRNA_Ala_GCG_elongated + 18 A_charged_in_tRNA_Ala_GCU_elongated + C_charged_in_tRNA_Cys_UGU_elongated + 2 D_charged_in_tRNA_Asp_GAC_elongated + 19 D_charged_in_tRNA_Asp_GAU_elongated + 46 E_charged_in_tRNA_Glu_GAA_elongated + 2 E_charged_in_tRNA_Glu_GAG_elongated + 4 F_charged_in_tRNA_Phe_UUC_elongated + 13 F_charged_in_tRNA_Phe_UUU_elongated + 7 G_charged_in_tRNA_Gly_GGA_elongated + 3 G_charged_in_tRNA_Gly_GGC_elongated + 3 G_charged_in_tRNA_Gly_GGG_elongated + 7 G_charged_in_tRNA_Gly_GGU_elongated + 4 H_charged_in_tRNA_His_CAC_elongated + 10 H_charged_in_tRNA_His_CAU_elongated + 2 I_charged_in_tRNA_Ile_AUC_elongated + 26 I_charged_in_tRNA_Ile_AUU_elongated + 23 K_charged_in_tRNA_Lys_AAA_elongated + 3 K_charged_in_tRNA_Lys_AAG_elongated + L_charged_in_tRNA_Leu_CUA_elongated + L_charged_in_tRNA_Leu_CUC_elongated + L_charged_in_tRNA_Leu_CUG_elongated + 9 L_charged_in_tRNA_Leu_CUU_elongated + 8 L_charged_in_tRNA_Leu_UUA_elongated + 14 L_charged_in_tRNA_Leu_UUG_elongated + 14 charged_in_tRNA_Met_AUG_elongated + 5 N_charged_in_tRNA_Asn_AAC_elongated + 12 N_charged_in_tRNA_Asn_AAU_elongated + 12 P_charged_in_tRNA_Pro_CCA_elongated + P_charged_in_tRNA_Pro_CCU_elongated + 12 Q_charged_in_tRNA_Gln_CAA_elongated + R_charged_in_tRNA_Arg_AGA_elongated + R_charged_in_tRNA_Arg_CGA_elongated + 4 R_charged_in_tRNA_Arg_CGC_elongated + 3 R_charged_in_tRNA_Arg_CGG_elongated + 19 R_charged_in_tRNA_Arg_CGU_elongated + 2 S_charged_in_tRNA_Ser_AGC_elongated + 4 S_charged_in_tRNA_Ser_AGU_elongated + 7 S_charged_in_tRNA_Ser_UCA_elongated + S_charged_in_tRNA_Ser_UCG_elongated + 7 S_charged_in_tRNA_Ser_UCU_elongated + 13 T_charged_in_tRNA_Thr_ACA_elongated + 2 T_charged_in_tRNA_Thr_ACG_elongated + 13 T_charged_in_tRNA_Thr_ACU_elongated + 3 V_charged_in_tRNA_Val_GUA_elongated + 8 V_charged_in_tRNA_Val_GUC_elongated + 5 V_charged_in_tRNA_Val_GUG_elongated + 13 V_charged_in_tRNA_Val_GUU_elongated + 7 W_charged_in_tRNA_Trp_UGG_elongated + 5 Y_charged_in_tRNA_Tyr_UAC_elongated + 11 Y_charged_in_tRNA_Tyr_UAU_elongated + TU1G1R_1034_llmg_0783_initiated => 430 H2O + TU1G1R_1034_llmg_0783_elongated | cytosol | - | ribosome_70S_c | -
R_translation_termination_TU1G1R_1034_llmg_0783 | H2O + GTP C10H12N5O14P3 + TU1G1R_1034_llmg_0783_elongated => H+ + Phosphate + GDP C10H12N5O11P2 + llmg_0783_nascent | cytosol | - | RFRrf_UGA_Enzyme_c | -
R_translation_elongation_TU1G1R_1036_llmg_0785 | 9 A_charged_in_tRNA_Ala_GCA_elongated + 3 A_charged_in_tRNA_Ala_GCC_elongated + 3 A_charged_in_tRNA_Ala_GCG_elongated + 14 A_charged_in_tRNA_Ala_GCU_elongated + 2 C_charged_in_tRNA_Cys_UGU_elongated + 3 D_charged_in_tRNA_Asp_GAC_elongated + 14 D_charged_in_tRNA_Asp_GAU_elongated + 18 E_charged_in_tRNA_Glu_GAA_elongated + 7 E_charged_in_tRNA_Glu_GAG_elongated + 4 F_charged_in_tRNA_Phe_UUC_elongated + 14 F_charged_in_tRNA_Phe_UUU_elongated + 14 G_charged_in_tRNA_Gly_GGA_elongated + G_charged_in_tRNA_Gly_GGC_elongated + 3 G_charged_in_tRNA_Gly_GGG_elongated + 5 G_charged_in_tRNA_Gly_GGU_elongated + H_charged_in_tRNA_His_CAC_elongated + 4 H_charged_in_tRNA_His_CAU_elongated + 2 I_charged_in_tRNA_Ile_AUA_elongated + 4 I_charged_in_tRNA_Ile_AUC_elongated + 17 I_charged_in_tRNA_Ile_AUU_elongated + 18 K_charged_in_tRNA_Lys_AAA_elongated + 4 K_charged_in_tRNA_Lys_AAG_elongated + 3 L_charged_in_tRNA_Leu_CUA_elongated + 3 L_charged_in_tRNA_Leu_CUG_elongated + 10 L_charged_in_tRNA_Leu_CUU_elongated + 9 L_charged_in_tRNA_Leu_UUA_elongated + L_charged_in_tRNA_Leu_UUG_elongated + 4 charged_in_tRNA_Met_AUG_elongated + 2 N_charged_in_tRNA_Asn_AAC_elongated + 20 N_charged_in_tRNA_Asn_AAU_elongated + 7 P_charged_in_tRNA_Pro_CCA_elongated + P_charged_in_tRNA_Pro_CCC_elongated + P_charged_in_tRNA_Pro_CCG_elongated + 4 P_charged_in_tRNA_Pro_CCU_elongated + 9 Q_charged_in_tRNA_Gln_CAA_elongated + 3 R_charged_in_tRNA_Arg_AGA_elongated + R_charged_in_tRNA_Arg_CGA_elongated + R_charged_in_tRNA_Arg_CGC_elongated + R_charged_in_tRNA_Arg_CGU_elongated + S_charged_in_tRNA_Ser_AGC_elongated + 5 S_charged_in_tRNA_Ser_AGU_elongated + S_charged_in_tRNA_Ser_UCA_elongated + 2 S_charged_in_tRNA_Ser_UCC_elongated + 2 S_charged_in_tRNA_Ser_UCU_elongated + 6 T_charged_in_tRNA_Thr_ACA_elongated + 2 T_charged_in_tRNA_Thr_ACC_elongated + 6 T_charged_in_tRNA_Thr_ACG_elongated + 3 T_charged_in_tRNA_Thr_ACU_elongated + 6 V_charged_in_tRNA_Val_GUA_elongated + 4 V_charged_in_tRNA_Val_GUC_elongated + 6 V_charged_in_tRNA_Val_GUG_elongated + 11 V_charged_in_tRNA_Val_GUU_elongated + W_charged_in_tRNA_Trp_UGG_elongated + Y_charged_in_tRNA_Tyr_UAC_elongated + 4 Y_charged_in_tRNA_Tyr_UAU_elongated + TU1G1R_1036_llmg_0785_initiated => 305 H2O + TU1G1R_1036_llmg_0785_elongated | cytosol | - | ribosome_70S_c | -
R_translation_termination_TU1G1R_1036_llmg_0785 | H2O + GTP C10H12N5O14P3 + TU1G1R_1036_llmg_0785_elongated => H+ + Phosphate + GDP C10H12N5O11P2 + llmg_0785_nascent | cytosol | - | RFRrf_UGA_Enzyme_c | -
R_translation_elongation_TU1G1R_1036_llmg_0787 | 16 A_charged_in_tRNA_Ala_GCA_elongated + 5 A_charged_in_tRNA_Ala_GCC_elongated + 2 A_charged_in_tRNA_Ala_GCG_elongated + 10 A_charged_in_tRNA_Ala_GCU_elongated + C_charged_in_tRNA_Cys_UGU_elongated + 5 D_charged_in_tRNA_Asp_GAC_elongated + 23 D_charged_in_tRNA_Asp_GAU_elongated + 32 E_charged_in_tRNA_Glu_GAA_elongated + 9 E_charged_in_tRNA_Glu_GAG_elongated + 5 F_charged_in_tRNA_Phe_UUC_elongated + 18 F_charged_in_tRNA_Phe_UUU_elongated + 19 G_charged_in_tRNA_Gly_GGA_elongated + 6 G_charged_in_tRNA_Gly_GGC_elongated + 6 G_charged_in_tRNA_Gly_GGG_elongated + 13 G_charged_in_tRNA_Gly_GGU_elongated + 3 H_charged_in_tRNA_His_CAC_elongated + 3 H_charged_in_tRNA_His_CAU_elongated + 6 I_charged_in_tRNA_Ile_AUA_elongated + 8 I_charged_in_tRNA_Ile_AUC_elongated + 34 I_charged_in_tRNA_Ile_AUU_elongated + 37 K_charged_in_tRNA_Lys_AAA_elongated + 7 K_charged_in_tRNA_Lys_AAG_elongated + 3 L_charged_in_tRNA_Leu_CUA_elongated + 6 L_charged_in_tRNA_Leu_CUC_elongated + 2 L_charged_in_tRNA_Leu_CUG_elongated + 10 L_charged_in_tRNA_Leu_CUU_elongated + 16 L_charged_in_tRNA_Leu_UUA_elongated + 7 L_charged_in_tRNA_Leu_UUG_elongated + 17 charged_in_tRNA_Met_AUG_elongated + 5 N_charged_in_tRNA_Asn_AAC_elongated + 18 N_charged_in_tRNA_Asn_AAU_elongated + 5 P_charged_in_tRNA_Pro_CCA_elongated + P_charged_in_tRNA_Pro_CCC_elongated + P_charged_in_tRNA_Pro_CCG_elongated + 4 P_charged_in_tRNA_Pro_CCU_elongated + 13 Q_charged_in_tRNA_Gln_CAA_elongated + 3 Q_charged_in_tRNA_Gln_CAG_elongated + 2 R_charged_in_tRNA_Arg_AGA_elongated + 8 R_charged_in_tRNA_Arg_CGA_elongated + R_charged_in_tRNA_Arg_CGC_elongated + R_charged_in_tRNA_Arg_CGG_elongated + 6 R_charged_in_tRNA_Arg_CGU_elongated + 2 S_charged_in_tRNA_Ser_AGC_elongated + 3 S_charged_in_tRNA_Ser_AGU_elongated + 9 S_charged_in_tRNA_Ser_UCA_elongated + 4 S_charged_in_tRNA_Ser_UCC_elongated + S_charged_in_tRNA_Ser_UCG_elongated + 6 S_charged_in_tRNA_Ser_UCU_elongated + 18 T_charged_in_tRNA_Thr_ACA_elongated + 4 T_charged_in_tRNA_Thr_ACC_elongated + T_charged_in_tRNA_Thr_ACG_elongated + 10 T_charged_in_tRNA_Thr_ACU_elongated + 5 V_charged_in_tRNA_Val_GUA_elongated + 6 V_charged_in_tRNA_Val_GUC_elongated + 2 V_charged_in_tRNA_Val_GUG_elongated + 17 V_charged_in_tRNA_Val_GUU_elongated + 2 W_charged_in_tRNA_Trp_UGG_elongated + 4 Y_charged_in_tRNA_Tyr_UAU_elongated + TU1G1R_1036_llmg_0787_initiated => 491 H2O + TU1G1R_1036_llmg_0787_elongated | cytosol | - | ribosome_70S_c | -
R_translation_termination_TU1G1R_1036_llmg_0787 | H2O + GTP C10H12N5O14P3 + TU1G1R_1036_llmg_0787_elongated => H+ + Phosphate + GDP C10H12N5O11P2 + llmg_0787_nascent | cytosol | - | RFRrf_UGA_Enzyme_c | -
R_translation_elongation_TU1G1R_1036_llmg_0788 | 11 A_charged_in_tRNA_Ala_GCA_elongated + 10 A_charged_in_tRNA_Ala_GCC_elongated + 6 A_charged_in_tRNA_Ala_GCG_elongated + 7 A_charged_in_tRNA_Ala_GCU_elongated + 2 C_charged_in_tRNA_Cys_UGU_elongated + 2 D_charged_in_tRNA_Asp_GAC_elongated + 2 D_charged_in_tRNA_Asp_GAU_elongated + 2 E_charged_in_tRNA_Glu_GAA_elongated + 5 F_charged_in_tRNA_Phe_UUC_elongated + 10 F_charged_in_tRNA_Phe_UUU_elongated + 9 G_charged_in_tRNA_Gly_GGA_elongated + 3 G_charged_in_tRNA_Gly_GGC_elongated + 6 G_charged_in_tRNA_Gly_GGG_elongated + 17 G_charged_in_tRNA_Gly_GGU_elongated + H_charged_in_tRNA_His_CAC_elongated + H_charged_in_tRNA_His_CAU_elongated + 10 I_charged_in_tRNA_Ile_AUC_elongated + 31 I_charged_in_tRNA_Ile_AUU_elongated + 12 K_charged_in_tRNA_Lys_AAA_elongated + K_charged_in_tRNA_Lys_AAG_elongated + 3 L_charged_in_tRNA_Leu_CUA_elongated + 6 L_charged_in_tRNA_Leu_CUC_elongated + 2 L_charged_in_tRNA_Leu_CUG_elongated + 10 L_charged_in_tRNA_Leu_CUU_elongated + 18 L_charged_in_tRNA_Leu_UUA_elongated + 4 L_charged_in_tRNA_Leu_UUG_elongated + 13 charged_in_tRNA_Met_AUG_elongated + 2 N_charged_in_tRNA_Asn_AAC_elongated + 11 N_charged_in_tRNA_Asn_AAU_elongated + 4 P_charged_in_tRNA_Pro_CCA_elongated + P_charged_in_tRNA_Pro_CCC_elongated + 3 P_charged_in_tRNA_Pro_CCU_elongated + 9 Q_charged_in_tRNA_Gln_CAA_elongated + R_charged_in_tRNA_Arg_CGC_elongated + 2 R_charged_in_tRNA_Arg_CGG_elongated + 2 R_charged_in_tRNA_Arg_CGU_elongated + S_charged_in_tRNA_Ser_AGC_elongated + 3 S_charged_in_tRNA_Ser_AGU_elongated + 7 S_charged_in_tRNA_Ser_UCA_elongated + S_charged_in_tRNA_Ser_UCG_elongated + 8 S_charged_in_tRNA_Ser_UCU_elongated + 5 T_charged_in_tRNA_Thr_ACA_elongated + 5 T_charged_in_tRNA_Thr_ACG_elongated + 7 T_charged_in_tRNA_Thr_ACU_elongated + 7 V_charged_in_tRNA_Val_GUA_elongated + 5 V_charged_in_tRNA_Val_GUC_elongated + 12 V_charged_in_tRNA_Val_GUU_elongated + 2 W_charged_in_tRNA_Trp_UGG_elongated + Y_charged_in_tRNA_Tyr_UAC_elongated + 9 Y_charged_in_tRNA_Tyr_UAU_elongated + TU1G1R_1036_llmg_0788_initiated => 312 H2O + TU1G1R_1036_llmg_0788_elongated | cytosol | - | ribosome_70S_c | -
R_translation_termination_TU1G1R_1036_llmg_0788 | H2O + GTP C10H12N5O14P3 + TU1G1R_1036_llmg_0788_elongated => H+ + Phosphate + GDP C10H12N5O11P2 + llmg_0788_nascent | cytosol | - | RFRrf_UAA_UAG_Enzyme_c | -
R_translation_elongation_TU1G1R_1036_llmg_0789 | 14 A_charged_in_tRNA_Ala_GCA_elongated + 4 A_charged_in_tRNA_Ala_GCC_elongated + 5 A_charged_in_tRNA_Ala_GCG_elongated + 18 A_charged_in_tRNA_Ala_GCU_elongated + C_charged_in_tRNA_Cys_UGU_elongated + 2 D_charged_in_tRNA_Asp_GAC_elongated + 16 D_charged_in_tRNA_Asp_GAU_elongated + 11 E_charged_in_tRNA_Glu_GAA_elongated + 2 E_charged_in_tRNA_Glu_GAG_elongated + F_charged_in_tRNA_Phe_UUC_elongated + 6 F_charged_in_tRNA_Phe_UUU_elongated + 12 G_charged_in_tRNA_Gly_GGA_elongated + 2 G_charged_in_tRNA_Gly_GGG_elongated + 8 G_charged_in_tRNA_Gly_GGU_elongated + 2 H_charged_in_tRNA_His_CAC_elongated + 3 H_charged_in_tRNA_His_CAU_elongated + 4 I_charged_in_tRNA_Ile_AUA_elongated + 2 I_charged_in_tRNA_Ile_AUC_elongated + 17 I_charged_in_tRNA_Ile_AUU_elongated + 22 K_charged_in_tRNA_Lys_AAA_elongated + 5 K_charged_in_tRNA_Lys_AAG_elongated + 2 L_charged_in_tRNA_Leu_CUC_elongated + L_charged_in_tRNA_Leu_CUG_elongated + 5 L_charged_in_tRNA_Leu_CUU_elongated + 10 L_charged_in_tRNA_Leu_UUA_elongated + 4 L_charged_in_tRNA_Leu_UUG_elongated + 8 charged_in_tRNA_Met_AUG_elongated + 2 N_charged_in_tRNA_Asn_AAC_elongated + 25 N_charged_in_tRNA_Asn_AAU_elongated + 5 P_charged_in_tRNA_Pro_CCA_elongated + 2 P_charged_in_tRNA_Pro_CCC_elongated + P_charged_in_tRNA_Pro_CCU_elongated + 16 Q_charged_in_tRNA_Gln_CAA_elongated + R_charged_in_tRNA_Arg_AGA_elongated + R_charged_in_tRNA_Arg_CGG_elongated + 2 R_charged_in_tRNA_Arg_CGU_elongated + 4 S_charged_in_tRNA_Ser_AGU_elongated + 9 S_charged_in_tRNA_Ser_UCA_elongated + 2 S_charged_in_tRNA_Ser_UCG_elongated + 8 S_charged_in_tRNA_Ser_UCU_elongated + 5 T_charged_in_tRNA_Thr_ACA_elongated + 6 T_charged_in_tRNA_Thr_ACC_elongated + 4 T_charged_in_tRNA_Thr_ACG_elongated + 10 T_charged_in_tRNA_Thr_ACU_elongated + 6 V_charged_in_tRNA_Val_GUA_elongated + 6 V_charged_in_tRNA_Val_GUC_elongated + 3 V_charged_in_tRNA_Val_GUG_elongated + 11 V_charged_in_tRNA_Val_GUU_elongated + W_charged_in_tRNA_Trp_UGG_elongated + Y_charged_in_tRNA_Tyr_UAC_elongated + 5 Y_charged_in_tRNA_Tyr_UAU_elongated + TU1G1R_1036_llmg_0789_initiated => 323 H2O + TU1G1R_1036_llmg_0789_elongated | cytosol | - | ribosome_70S_c | -
R_translation_termination_TU1G1R_1036_llmg_0789 | H2O + GTP C10H12N5O14P3 + TU1G1R_1036_llmg_0789_elongated => H+ + Phosphate + GDP C10H12N5O11P2 + llmg_0789_nascent | cytosol | - | RFRrf_UAA_UAG_Enzyme_c | -
R_translation_elongation_TU1G1R_1056_llmg_0816 | 4 A_charged_in_tRNA_Ala_GCA_elongated + 2 A_charged_in_tRNA_Ala_GCG_elongated + A_charged_in_tRNA_Ala_GCU_elongated + 5 D_charged_in_tRNA_Asp_GAC_elongated + 6 D_charged_in_tRNA_Asp_GAU_elongated + 6 E_charged_in_tRNA_Glu_GAA_elongated + 2 E_charged_in_tRNA_Glu_GAG_elongated + 5 F_charged_in_tRNA_Phe_UUU_elongated + 5 G_charged_in_tRNA_Gly_GGA_elongated + 3 G_charged_in_tRNA_Gly_GGC_elongated + 3 G_charged_in_tRNA_Gly_GGG_elongated + 3 G_charged_in_tRNA_Gly_GGU_elongated + H_charged_in_tRNA_His_CAU_elongated + I_charged_in_tRNA_Ile_AUA_elongated + 2 I_charged_in_tRNA_Ile_AUC_elongated + 8 I_charged_in_tRNA_Ile_AUU_elongated + 9 K_charged_in_tRNA_Lys_AAA_elongated + 2 K_charged_in_tRNA_Lys_AAG_elongated + 2 L_charged_in_tRNA_Leu_CUA_elongated + 2 L_charged_in_tRNA_Leu_CUU_elongated + 2 L_charged_in_tRNA_Leu_UUA_elongated + 2 L_charged_in_tRNA_Leu_UUG_elongated + 3 charged_in_tRNA_Met_AUG_elongated + 2 N_charged_in_tRNA_Asn_AAC_elongated + 4 N_charged_in_tRNA_Asn_AAU_elongated + 2 P_charged_in_tRNA_Pro_CCA_elongated + P_charged_in_tRNA_Pro_CCG_elongated + 2 P_charged_in_tRNA_Pro_CCU_elongated + 5 Q_charged_in_tRNA_Gln_CAA_elongated + 2 R_charged_in_tRNA_Arg_AGA_elongated + R_charged_in_tRNA_Arg_CGA_elongated + 3 R_charged_in_tRNA_Arg_CGU_elongated + 3 S_charged_in_tRNA_Ser_AGC_elongated + 2 S_charged_in_tRNA_Ser_AGU_elongated + 5 S_charged_in_tRNA_Ser_UCA_elongated + S_charged_in_tRNA_Ser_UCU_elongated + 6 T_charged_in_tRNA_Thr_ACA_elongated + T_charged_in_tRNA_Thr_ACC_elongated + T_charged_in_tRNA_Thr_ACG_elongated + 3 T_charged_in_tRNA_Thr_ACU_elongated + 5 V_charged_in_tRNA_Val_GUA_elongated + V_charged_in_tRNA_Val_GUC_elongated + V_charged_in_tRNA_Val_GUG_elongated + 3 V_charged_in_tRNA_Val_GUU_elongated + 3 Y_charged_in_tRNA_Tyr_UAC_elongated + 2 Y_charged_in_tRNA_Tyr_UAU_elongated + TU1G1R_1056_llmg_0816_initiated => 138 H2O + TU1G1R_1056_llmg_0816_elongated | cytosol | - | ribosome_70S_c | -
R_translation_termination_TU1G1R_1056_llmg_0816 | H2O + GTP C10H12N5O14P3 + TU1G1R_1056_llmg_0816_elongated => H+ + Phosphate + GDP C10H12N5O11P2 + llmg_0816_nascent | cytosol | - | RFRrf_UAA_UAG_Enzyme_c | -
R_translation_elongation_TU1G1R_1084_llmg_0858 | 11 A_charged_in_tRNA_Ala_GCA_elongated + 6 A_charged_in_tRNA_Ala_GCC_elongated + 5 A_charged_in_tRNA_Ala_GCG_elongated + 16 A_charged_in_tRNA_Ala_GCU_elongated + 3 C_charged_in_tRNA_Cys_UGU_elongated + 8 D_charged_in_tRNA_Asp_GAC_elongated + 22 D_charged_in_tRNA_Asp_GAU_elongated + 33 E_charged_in_tRNA_Glu_GAA_elongated + 12 E_charged_in_tRNA_Glu_GAG_elongated + 3 F_charged_in_tRNA_Phe_UUC_elongated + 24 F_charged_in_tRNA_Phe_UUU_elongated + 11 G_charged_in_tRNA_Gly_GGA_elongated + 7 G_charged_in_tRNA_Gly_GGC_elongated + 4 G_charged_in_tRNA_Gly_GGG_elongated + 7 G_charged_in_tRNA_Gly_GGU_elongated + H_charged_in_tRNA_His_CAC_elongated + 13 H_charged_in_tRNA_His_CAU_elongated + 8 I_charged_in_tRNA_Ile_AUC_elongated + 34 I_charged_in_tRNA_Ile_AUU_elongated + 31 K_charged_in_tRNA_Lys_AAA_elongated + 7 K_charged_in_tRNA_Lys_AAG_elongated + 3 L_charged_in_tRNA_Leu_CUA_elongated + 2 L_charged_in_tRNA_Leu_CUC_elongated + 3 L_charged_in_tRNA_Leu_CUG_elongated + 11 L_charged_in_tRNA_Leu_CUU_elongated + 19 L_charged_in_tRNA_Leu_UUA_elongated + 17 L_charged_in_tRNA_Leu_UUG_elongated + 8 charged_in_tRNA_Met_AUG_elongated + 4 N_charged_in_tRNA_Asn_AAC_elongated + 27 N_charged_in_tRNA_Asn_AAU_elongated + 12 P_charged_in_tRNA_Pro_CCA_elongated + 3 P_charged_in_tRNA_Pro_CCC_elongated + 4 P_charged_in_tRNA_Pro_CCG_elongated + 10 P_charged_in_tRNA_Pro_CCU_elongated + 16 Q_charged_in_tRNA_Gln_CAA_elongated + 3 Q_charged_in_tRNA_Gln_CAG_elongated + 8 R_charged_in_tRNA_Arg_AGA_elongated + R_charged_in_tRNA_Arg_CGA_elongated + R_charged_in_tRNA_Arg_CGC_elongated + 5 R_charged_in_tRNA_Arg_CGU_elongated + 2 S_charged_in_tRNA_Ser_AGC_elongated + 10 S_charged_in_tRNA_Ser_AGU_elongated + 9 S_charged_in_tRNA_Ser_UCA_elongated + 2 S_charged_in_tRNA_Ser_UCC_elongated + S_charged_in_tRNA_Ser_UCG_elongated + 8 S_charged_in_tRNA_Ser_UCU_elongated + 12 T_charged_in_tRNA_Thr_ACA_elongated + 4 T_charged_in_tRNA_Thr_ACC_elongated + 7 T_charged_in_tRNA_Thr_ACG_elongated + 9 T_charged_in_tRNA_Thr_ACU_elongated + 9 V_charged_in_tRNA_Val_GUA_elongated + 7 V_charged_in_tRNA_Val_GUC_elongated + 3 V_charged_in_tRNA_Val_GUG_elongated + 11 V_charged_in_tRNA_Val_GUU_elongated + 6 W_charged_in_tRNA_Trp_UGG_elongated + 4 Y_charged_in_tRNA_Tyr_UAC_elongated + 16 Y_charged_in_tRNA_Tyr_UAU_elongated + TU1G1R_1084_llmg_0858_initiated => 543 H2O + TU1G1R_1084_llmg_0858_elongated | cytosol | - | ribosome_70S_c | -
R_translation_termination_TU1G1R_1084_llmg_0858 | H2O + GTP C10H12N5O14P3 + TU1G1R_1084_llmg_0858_elongated => H+ + Phosphate + GDP C10H12N5O11P2 + llmg_0858_nascent | cytosol | - | RFRrf_UGA_Enzyme_c | -
R_translation_elongation_TU1G1R_1084_llmg_0859 | 8 A_charged_in_tRNA_Ala_GCA_elongated + 10 A_charged_in_tRNA_Ala_GCC_elongated + 2 A_charged_in_tRNA_Ala_GCG_elongated + 6 A_charged_in_tRNA_Ala_GCU_elongated + 4 C_charged_in_tRNA_Cys_UGU_elongated + 8 D_charged_in_tRNA_Asp_GAC_elongated + 19 D_charged_in_tRNA_Asp_GAU_elongated + 25 E_charged_in_tRNA_Glu_GAA_elongated + 9 E_charged_in_tRNA_Glu_GAG_elongated + F_charged_in_tRNA_Phe_UUC_elongated + 14 F_charged_in_tRNA_Phe_UUU_elongated + 9 G_charged_in_tRNA_Gly_GGA_elongated + 3 G_charged_in_tRNA_Gly_GGC_elongated + 2 G_charged_in_tRNA_Gly_GGG_elongated + 11 G_charged_in_tRNA_Gly_GGU_elongated + H_charged_in_tRNA_His_CAC_elongated + 5 H_charged_in_tRNA_His_CAU_elongated + 2 I_charged_in_tRNA_Ile_AUA_elongated + 3 I_charged_in_tRNA_Ile_AUC_elongated + 23 I_charged_in_tRNA_Ile_AUU_elongated + 19 K_charged_in_tRNA_Lys_AAA_elongated + 4 K_charged_in_tRNA_Lys_AAG_elongated + 2 L_charged_in_tRNA_Leu_CUA_elongated + 3 L_charged_in_tRNA_Leu_CUC_elongated + 2 L_charged_in_tRNA_Leu_CUG_elongated + 9 L_charged_in_tRNA_Leu_CUU_elongated + 5 L_charged_in_tRNA_Leu_UUA_elongated + 4 L_charged_in_tRNA_Leu_UUG_elongated + 13 charged_in_tRNA_Met_AUG_elongated + 4 N_charged_in_tRNA_Asn_AAC_elongated + 14 N_charged_in_tRNA_Asn_AAU_elongated + 12 P_charged_in_tRNA_Pro_CCA_elongated + 2 P_charged_in_tRNA_Pro_CCC_elongated + 2 P_charged_in_tRNA_Pro_CCG_elongated + 6 P_charged_in_tRNA_Pro_CCU_elongated + 4 Q_charged_in_tRNA_Gln_CAA_elongated + Q_charged_in_tRNA_Gln_CAG_elongated + 3 R_charged_in_tRNA_Arg_AGA_elongated + 4 R_charged_in_tRNA_Arg_CGA_elongated + R_charged_in_tRNA_Arg_CGC_elongated + 9 R_charged_in_tRNA_Arg_CGU_elongated + 4 S_charged_in_tRNA_Ser_AGU_elongated + 6 S_charged_in_tRNA_Ser_UCA_elongated + S_charged_in_tRNA_Ser_UCC_elongated + 2 S_charged_in_tRNA_Ser_UCG_elongated + 2 S_charged_in_tRNA_Ser_UCU_elongated + 2 T_charged_in_tRNA_Thr_ACA_elongated + 4 T_charged_in_tRNA_Thr_ACG_elongated + 2 T_charged_in_tRNA_Thr_ACU_elongated + 4 V_charged_in_tRNA_Val_GUA_elongated + 6 V_charged_in_tRNA_Val_GUC_elongated + 3 V_charged_in_tRNA_Val_GUG_elongated + 10 V_charged_in_tRNA_Val_GUU_elongated + 7 W_charged_in_tRNA_Trp_UGG_elongated + 3 Y_charged_in_tRNA_Tyr_UAC_elongated + 13 Y_charged_in_tRNA_Tyr_UAU_elongated + TU1G1R_1084_llmg_0859_initiated => 357 H2O + TU1G1R_1084_llmg_0859_elongated | cytosol | - | ribosome_70S_c | -
R_translation_termination_TU1G1R_1084_llmg_0859 | H2O + GTP C10H12N5O14P3 + TU1G1R_1084_llmg_0859_elongated => H+ + Phosphate + GDP C10H12N5O11P2 + llmg_0859_nascent | cytosol | - | RFRrf_UAA_UAG_Enzyme_c | -